bin66.mdl (vicru93/Community-scale-metabolic-modelling-in-AD): Alanine, aspartate and glutamate metabolism
Organism: an organism or community that the file does not name
11 reactions and 23 genes.
The model file names no subsystems; reactions are grouped by the subsystem or pathway that their identifiers have in BiGG, VMH, KEGG or MetaCyc, so a group may be only a fragment of its pathway.

reaction | equation | compartment | EC | gene rule | PMID
L-Aspartic acid:oxygen oxidoreductase (deaminating) | H2O + O2 + L-Aspartate => NH3 + H2O2 + Oxaloacetate | cytosol | 1.4.3.2, 1.4.3.16 | bin66.fa_assembly.RAST.CDS.1927_mRNA and bin66.fa_assembly.RAST.CDS.1927 | -
L-Aspartate:2-oxoglutarate aminotransferase | 2-Oxoglutarate + L-Aspartate <=> L-Glutamate + Oxaloacetate | cytosol | 2.6.1.1 | (bin66.fa_assembly.RAST.CDS.937 and bin66.fa_assembly.RAST.CDS.937_mRNA and bin66.fa_assembly.RAST.CDS.2568_mRNA and bin66.fa_assembly.RAST.CDS.2568) or (bin66.fa_assembly.RAST.CDS.795_mRNA and bin66.fa_assembly.RAST.CDS.795) | -
L-Glutamate:ammonia ligase (ADP-forming) | ATP + NH3 + L-Glutamate => ADP + Phosphate + L-Glutamine + H+ | cytosol | 6.3.1.2 | bin66.fa_assembly.RAST.CDS.1218_mRNA and bin66.fa_assembly.RAST.CDS.1218 | -
L-Glutamine amidohydrolase | H2O + L-Glutamine => NH3 + L-Glutamate | cytosol | 3.5.1.38, 3.5.1.2, 6.3.5.4, 6.3.5.5 | bin66.fa_assembly.RAST.CDS.1744 and bin66.fa_assembly.RAST.CDS.1938 and bin66.fa_assembly.RAST.CDS.1938_mRNA | -
L-Glutamate:NADP+ oxidoreductase (deaminating) | H2O + NADP + L-Glutamate <=> NADPH + NH3 + 2-Oxoglutarate + H+ | cytosol | 1.4.1.3, 1.4.1.4 | bin66.fa_assembly.RAST.CDS.456 and bin66.fa_assembly.RAST.CDS.456_mRNA | -
L-glutamine:D-fructose-6-phosphate isomerase (deaminating) | L-Glutamine + D-fructose-6-phosphate => L-Glutamate + D-Glucosamine phosphate | cytosol | 2.6.1.16 | - | -
L-Aspartate:ammonia ligase (AMP-forming) | ATP + NH3 + L-Aspartate => PPi + AMP + 2 H+ + L-Asparagine | cytosol | 6.3.5.4, 6.3.1.1 | bin66.fa_assembly.RAST.CDS.1830 and bin66.fa_assembly.RAST.CDS.1830_mRNA | -
Carbon-dioxide:ammonia ligase (ADP-forming,carbamate-phosphorylating) | H2O + 2 ATP + CO2 + NH3 => 2 ADP + Phosphate + 3 H+ + Carbamoylphosphate | cytosol | 6.3.4.16 | bin66.fa_assembly.RAST.CDS.1289_mRNA and bin66.fa_assembly.RAST.CDS.1289 | -
L-Citrulline:L-aspartate ligase (AMP-forming) | ATP + L-Aspartate + Citrulline => PPi + AMP + 2 H+ + L-Argininosuccinate | cytosol | 6.3.4.5 | bin66.fa_assembly.RAST.CDS.684 and bin66.fa_assembly.RAST.CDS.684_mRNA | -
2-(Nomega-L-arginino)succinate arginine-lyase (fumarate-forming) | L-Argininosuccinate <=> L-Arginine + Fumarate | cytosol | 4.3.2.1 | bin66.fa_assembly.RAST.CDS.659 and bin66.fa_assembly.RAST.CDS.659_mRNA | -
L-Alanine:NAD+ oxidoreductase (deaminating) | NADH + NH3 + Pyruvate + H+ => H2O + NAD + L-Alanine | cytosol | 1.4.1.1 | - | -

Genes: bin66.fa_assembly.RAST.CDS.1927_mRNA, bin66.fa_assembly.RAST.CDS.1927, bin66.fa_assembly.RAST.CDS.659, bin66.fa_assembly.RAST.CDS.659_mRNA, bin66.fa_assembly.RAST.CDS.1830, bin66.fa_assembly.RAST.CDS.1830_mRNA, bin66.fa_assembly.RAST.CDS.1218_mRNA, bin66.fa_assembly.RAST.CDS.1218, bin66.fa_assembly.RAST.CDS.1289_mRNA, bin66.fa_assembly.RAST.CDS.1289, bin66.fa_assembly.RAST.CDS.1744, bin66.fa_assembly.RAST.CDS.1938, bin66.fa_assembly.RAST.CDS.1938_mRNA, bin66.fa_assembly.RAST.CDS.456, bin66.fa_assembly.RAST.CDS.456_mRNA, bin66.fa_assembly.RAST.CDS.937, bin66.fa_assembly.RAST.CDS.937_mRNA, bin66.fa_assembly.RAST.CDS.2568_mRNA, bin66.fa_assembly.RAST.CDS.2568, bin66.fa_assembly.RAST.CDS.795_mRNA, bin66.fa_assembly.RAST.CDS.795, bin66.fa_assembly.RAST.CDS.684, bin66.fa_assembly.RAST.CDS.684_mRNA